Selenocompound metabolism in Salmonella typhimurium (strain ATCC 68169 / UK-1)
Subsystem of Path2Models BMID000000140576, a genome-scale metabolic model of Salmonella typhimurium (strain ATCC 68169 / UK-1). It holds 14 reactions and 23 genes.
The model assigns no subsystems; reactions are grouped by the KEGG pathway of their KEGG reaction, so a group may be only a fragment of its pathway. Arrows are two-way because the pipeline did not curate directions.

1. Hydrogen selenide:NADP+ oxidoreductase (MNXR15372_i), EC 1.8.1.2, 1.8.1.9
   2 H(+) + 3 H2O + 3 NADP(+) + hydrogen selenide ⇌ 5 H(+) + selenous acid + 3 NADPH  (intracellular)
   Genes: STMUK_0926
   KEGG R03596

2. selenite:reduced acceptor oxidoreductase (MNXR57135_i), EC 1.97.1.9
   selenic acid + AH2 ⇌ selenous acid + H2O + an oxidized electron acceptor  (intracellular)
   Genes: STMUK_1461 or STMUK_1462
   KEGG R07229

3. R09367 (MNXR61124_i)
   H(+) + selenous acid + 4 glutathione ⇌ glutathione disulfide(2-) + 3 H2O + selenodiglutathione(2-)  (intracellular)
   KEGG R09367

4. L-selenocysteine selenide-lyase (L-alanine-forming) (MNXR57189_i), EC 4.4.1.16
   H(+) + L-alanine zwitterion + an oxidized electron acceptor + hydrogen selenide ⇌ AH2 + L-selenocysteine zwitterion  (intracellular)
   Genes: STMUK_1339 or MetaCyc_GH9O_1953_MONOMER
   KEGG R03599

5. O-phosphorylhomoserine:selenocysteine Se-(3-amino-3-carboxypropyl)transferase (MNXR15849_i), EC 2.5.1.-, 2.5.1.48
   H(+) + O-phosphonato-L-homoserine(2-) + L-selenocysteine zwitterion ⇌ H(+) + L-selenocystathionine + phosphate  (intracellular)
   Genes: STMUK_4085
   KEGG R04944

6. O4-succinyl-L-homoserine:L-selenocysteine Se-(3-amino-3-carboxypropyl)transferase (MNXR11613_i), EC 2.5.1.48
   H(+) + L-selenocystathionine + succinate(2-) ⇌ L-selenocysteine zwitterion + O-succinyl-L-homoserinate(1-)  (intracellular)
   Genes: STMUK_4085
   KEGG R04946

7. Selenocystathionine L-homocysteine-lyase (deaminating) (MNXR15847_i), EC 4.4.1.8
   2 H(+) + NH4(+) + pyruvate + selenohomocysteine ⇌ 2 H(+) + L-selenocystathionine + H2O  (intracellular)
   Genes: STMUK_1526 or STMUK_3149 or MetaCyc_GH9O_3935_MONOMER
   KEGG R04941

8. ATP:selenide, water phosphotransferase (MNXR4805_i), EC 2.7.9.3
   H2O + ATP + hydrogen selenide ⇌ H(+) + selenophosphate + AMP + phosphate  (intracellular)
   Genes: STMUK_1264 or MetaCyc_GH9O_2043_MONOMER
   KEGG R03595

9. selenophosphate:L-seryl-tRNASec selenium transferase (MNXR55909_i), EC 2.9.1.1
   H(+) + phosphate + L-selenocysteinyl-tRNA(Sec) ⇌ selenophosphate + L-seryl-tRNA(Sec)  (intracellular)
   Genes: STMUK_3669 or STMUK_3754 or STMUK_4431 or MetaCyc_GH9O_4565_MONOMER
   KEGG R08219

10. ATP:selenate adenylyltransferase (MNXR55908_i), EC 2.7.7.4
   2 H(+) + selenic acid + ATP ⇌ 2 H(+) + diphosphate(3-) + adenosine 5'-phosphoselenate  (intracellular)
   Genes: STMUK_2923 or STMUK_2924 or MetaCyc_GH9O_3640_MONOMER or MetaCyc_GH9O_3641_MONOMER
   KEGG R04929

11. Selenomethionine:tRNAMet ligase (AMP-forming) (MNXR59708_i), EC 6.1.1.10
   diphosphate(3-) + AMP + Sem-tRNA(Met) ⇌ L-selenomethionine + ATP + tRNA(Met)  (intracellular)
   Genes: STMUK_2184
   KEGG R04773

12. 5-methyltetrahydropteroyltri-L-glutamate:L-selenohomocysteine Se-methyltransferase (MNXR61122_i), EC 2.1.1.13, 2.1.1.14
   5 H(+) + L-selenomethionine + tetrahydropteroyltri-L-glutamate(4-) ⇌ 5 H(+) + selenohomocysteine + 5-methyltetrahydropteroyltri-L-glutamate(4-)  (intracellular)
   Genes: STMUK_3950 or STMUK_4172 or MetaCyc_GH9O_4909_MONOMER
   KEGG R09365

13. Se-methyl-L-selenocysteine methaneselenol-lyase (deaminating; pyruvate-forming) (MNXR61123_i), EC 4.4.1.16
   H2O + Se-methyl-L-selenocysteine zwitterion ⇌ NH4(+) + pyruvate + methylselenol  (intracellular)
   Genes: STMUK_1339
   KEGG R09366

14. methaneselenol:NADP+ oxidoreductase (MNXR61128_i), EC 1.8.1.9
   2 H2O + 2 NADP(+) + methylselenol ⇌ 2 H(+) + Methylselenic acid + 2 NADPH  (intracellular)
   Genes: STMUK_0926
   KEGG R09372